One subsystem of AGORA2 Escherichia coli P0301904 3, a genome-scale metabolic model of Escherichia coli P0301904 3, version 2.01: 184 reactions and 3 genes.

reaction | equation | compartment | EC | gene rule | PMID
1-hydroxy S-ibuprofen beta-glucuronidase | 1-hydroxy S-ibuprofen-glucuronide + H2O → 1-hydroxy S-ibuprofen + D-glucuronate + H+ | cytosol | - | 1125647.3.1858_56.peg | -
1-OH-midazolam-glucuronide beta-glucuronidase | 1-OH-midazolam-glucuronide + H2O → 1-OH-midazolam + D-glucuronate | cytosol | - | 1125647.3.1858_56.peg | -
2-hydroxy-atorvastatin-acyl-glucuronide beta-glucuronidase | 2-hydroxy-atorvastatin-acyl-glucuronide + H2O → 2-hydroxy-atorvastatin-acid / ortho-hydroxy-atorvastatin acid + D-glucuronate + H+ | cytosol | - | 1125647.3.1858_56.peg | -
2-hydroxy-atorvastatin-lactone-glucuronide beta-glucuronidase | 2-hydroxy-atorvastatin-lactone-glucuronide + H2O → 2-hydroxy-atorvastatin-lactone / ortho-hydroxy-atorvastatin lactone + D-glucuronate | cytosol | - | 1125647.3.1858_56.peg | -
2-hydroxy-S-ibuprofen beta-glucuronidase | 2-hydroxy S-ibuprofen-glucuronide + H2O → 2-hydroxy-S-ibuprofen + D-glucuronate + H+ | cytosol | - | 1125647.3.1858_56.peg | -
2-Hydroxy Carbamazepine Glucuronide beta-glucuronidase | 2-Hydroxy Carbamazepine Glucuronide + H2O → 2-Hydroxycarbamazepine + D-glucuronate | cytosol | - | 1125647.3.1858_56.peg | -
2-Hydroxymetronidazole Glucuronide beta-glucuronidase | 2-Hydroxymetronidazole Glucuronide + H2O → 2-Hydroxymetronidazole + D-glucuronate | cytosol | - | 1125647.3.1858_56.peg | -
3-hydroxy S-ibuprofen beta-glucuronidase | 3-hydroxy S-ibuprofen-glucuronide + H2O → 3-hydroxy S-ibuprofen + D-glucuronate + H+ | cytosol | - | 1125647.3.1858_56.peg | -
3-Hydroxy Carbamazepine Glucuronide beta-glucuronidase | 3-Hydroxy Carbamazepine Glucuronide + H2O → 3-Hydroxycarbamazepine + D-glucuronate | cytosol | - | 1125647.3.1858_56.peg | -
3-Hydroxydesloratadine Glucuronide beta-glucuronidase | 3-Hydroxydesloratadine Glucuronide + H2O → 3-Hydroxydesloratadine + D-glucuronate | cytosol | - | 1125647.3.1858_56.peg | -
3-Hydroxy N-Desethylamiodarone Glucuronide (3-Hydroxy_MDEA_Glc) (M15) beta-glucuronidase | 3-Hydroxy N-Desethylamiodarone Glucuronide (3-Hydroxy_MDEA_Glc) (M15) + H2O → 3-Hydroxy N-Desethylamiodarone (3-Hydroxy_MDEA) (M8) + D-glucuronate | cytosol | - | 1125647.3.1858_56.peg | -
3-Hydroxymorphinan O-Glucuronide beta-glucuronidase | 3-Hydroxymorphinan O-Glucuronide + H2O → 3-Hydroxymorphinan + D-glucuronate | cytosol | - | 1125647.3.1858_56.peg | -
4-Dehydroxytempol 1-O-Glucuronide beta-glucuronidase | 4-Dehydroxytempol 1-O-Glucuronide + H2O → 4-Dehydroxytempol + D-glucuronate + H+ | cytosol | - | 1125647.3.1858_56.peg | -
4-OH-midazolam-glucuronide beta-glucuronidase | 4-OH-midazolam-glucuronide + H2O → 4-OH-midazolam + D-glucuronate | cytosol | - | 1125647.3.1858_56.peg | -
4-Hydroxydiclofenac Glucuronide beta-glucuronidase | 4-Hydroxydiclofenac Glucuronide + H2O → 4-Hydroxydiclofenac + D-glucuronate + H+ | cytosol | - | 1125647.3.1858_56.peg | -
4-Hydroxybenzyl Ketoprofen Glucuronide beta-glucuronidase | 4-Hydroxybenzyl Ketoprofen Glucuronide + H2O → 4-Hydroxybenzyl Ketoprofen + D-glucuronate + H+ | cytosol | - | 1125647.3.1858_56.peg | -
4-Hydroxy Levamisole Glucuronide beta-glucuronidase | 4-Hydroxy Levamisole Glucuronide + H2O → 4-Hydroxy Levamisole (M1) + D-glucuronate | cytosol | - | 1125647.3.1858_56.peg | -
4-Hydroxymethamphetamine Glucuronide beta-glucuronidase | 4-Hydroxymethamphetamine Glucuronide + H2O → 4-Hydroxymethamphetamine + D-glucuronate + H+ | cytosol | - | 1125647.3.1858_56.peg | -
4-Hydroxypropranolol Glucuronide beta-glucuronidase | 4-Hydroxypropranolol Glucuronide + H2O → 4-Hydroxypropanolol + D-glucuronate | cytosol | - | 1125647.3.1858_56.peg | -
4-Hydroxy Triazolam Glucuronide beta-glucuronidase | 4-Hydroxy Triazolam Glucuronide + H2O → 4-Hydroxytriazolam + D-glucuronate | cytosol | - | 1125647.3.1858_56.peg | -
4-Hydroxyvoriconazole Glucuronide beta-glucuronidase | 4-Hydroxyvoriconazole Glucuronide + H2O → 4-Hydroxyvoriconazole + D-glucuronate + H+ | cytosol | - | 1125647.3.1858_56.peg | -
5-hydroxy-fluvastatin-glucuronide beta-glucuronidase | 5-hydroxy-fluvastatin-glucuronide + H2O → 5-hydroxy-fluvastatin + D-glucuronate | cytosol | - | 1125647.3.1858_56.peg | -
5-Hydroxy-Sulfapyridine-O-Glucuronide beta-glucuronidase | 5-Hydroxy-Sulfapyridine-O-Glucuronide + H2O → 5-Hydroxy-Sulfapyridine + D-glucuronate + H+ | cytosol | - | 1125647.3.1858_56.peg | -
6-beta-OH-gliclazide-glucuronide beta-glucuronidase | 6-beta-OH-gliclazide-glucuronide + H2O → 6-beta-OH-gliclazide + D-glucuronate | cytosol | - | 1125647.3.1858_56.peg | -
6-hydroxy-fluvastatin-glucuronide beta-glucuronidase | 6-hydroxy-fluvastatin-glucuronide + H2O → 6-hydroxy-fluvastatin + D-glucuronate | cytosol | - | 1125647.3.1858_56.peg | -
7-beta-OH-gliclazide beta-glucuronidase | 7-beta-OH-gliclazide-glucuronide + H2O → 7-beta-OH-gliclazide + D-glucuronate | cytosol | - | 1125647.3.1858_56.peg | -
7-hydroxy-Efavirenz Glucuronide beta-glucuronidase | 7-hydroxy-Efavirenz Glucuronide + H2O → 7-hydroxy-Efavirenz + D-glucuronate + H+ | cytosol | - | 1125647.3.1858_56.peg | -
8 14-Dihydroxyefavirenz Glucuronide beta-glucuronidase | 8,14-Dihydroxyefavirenz Glucuronide + H2O → 8,14-Dihydroxyefavirenz + D-glucuronate + H+ | cytosol | - | 1125647.3.1858_56.peg | -
8-hydroxy-Efavirenz Glucuronide beta-glucuronidase | 8-hydroxy-Efavirenz Glucuronide + H2O → 8-hydroxy-Efavirenz + D-glucuronate + H+ | cytosol | - | 1125647.3.1858_56.peg | -
5-aminosalicylic acid acetylation | 5-Aminosalicylic Acid (Mesalamine) + Acetyl-CoA → N-Acetyl-5-Aminosalicylic Acid + CoA | cytosol | - | 1125647.3.1700_48.peg | -
Acetaminophen glucuronide beta-glucuronidase | Acetaminophen glucuronide + H2O → acetaminophen/ paracetamol + D-glucuronate | cytosol | - | 1125647.3.1858_56.peg | -
Acetaminophen Glucuronide beta-glucuronidase | Acetaminophen Glucuronide + H2O → acetaminophen/ paracetamol + D-glucuronate | cytosol | - | 1125647.3.1858_56.peg | -
Acetyl 4-Aminobenzoylglycine Glucuronide beta-glucuronidase | Acetyl 4-Aminobenzoylglycine Glucuronide + H2O → Acetyl 4-Aminobenzoylglycine + D-glucuronate | cytosol | - | 1125647.3.1858_56.peg | -
Glycerone Phosphate Phosphohydrolase (Fostamatinib), periplasmatic | O2 [periplasm] + R788 (Fostamatinib) [periplasm] → CO2 [periplasm] + H+ [cytosol] + phosphate [cytosol] + R406 [periplasm] | several | - | - | -
4-Hydroxyalprazolam Glucuronide beta-glucuronidase | 4-Hydroxyalprazolam Glucuronide + H2O → 4-Hydroxyalprazolam + D-glucuronate | cytosol | - | 1125647.3.1858_56.peg | -
Alpha-Hydroxyalprazolam Glucuronide beta-glucuronidase | Alpha-Hydroxyalprazolam Glucuronide + H2O → Alpha-Hydroxyalprazolam + D-glucuronate | cytosol | - | 1125647.3.1858_56.peg | -
Desmethylalfentanil Glucuronide (AM14 Glucuronide) beta-glucuronidase | Desmethylalfentanil Glucuronide (AM14 Glucuronide) + H2O → Desmethylalfentanil (AM14) + D-glucuronate + H+ | cytosol | - | 1125647.3.1858_56.peg | -
AM1c-glucuronide (cyclosporine) beta-glucuronidase | AM1c-glucuronide (cyclosporine) + H2O → AM1c (cyclosporine) + D-glucuronate | cytosol | - | 1125647.3.1858_56.peg | -
N-(4-Hydroxyphenyl)Propanamide Glucuronide (AM5 Glucuronide) beta-glucuronidase | N-(4-Hydroxyphenyl)Propanamide Glucuronide (AM5 Glucuronide) + H2O → N-(4-Hydroxyphenyl)Propanamide (AM5) + D-glucuronate + H+ | cytosol | - | 1125647.3.1858_56.peg | -
Desmethylnoralfentanil Glucuronide (AM6 Glucuronide) beta-glucuronidase | Desmethylnoralfentanil Glucuronide (AM6 Glucuronide) + H2O → Desmethylnoralfentanil (AM6) + D-glucuronate + H+ | cytosol | - | 1125647.3.1858_56.peg | -
Carboxylamiodarone Glucuronide (M19) beta-glucuronidase | Carboxylamiodarone Glucuronide (M19) + H2O → Carboxylamiodarone (M12) + D-glucuronate + H+ | cytosol | - | 1125647.3.1858_56.peg | -
Amiodarone Glucuronide (M16) beta-glucuronidase | Amiodarone Glucuronide (M16) + H2O → Amiodarone + D-glucuronate + H+ | cytosol | - | 1125647.3.1858_56.peg | -
Amantadine M6 Glucuronide beta-glucuronidase | Amantadine M6 Glucuronide + H2O → Oxidation Product Of M3 M6 + D-glucuronate | cytosol | - | 1125647.3.1858_56.peg | -
4-Aminobenzoylglycine Glucuronide beta-glucuronidase | 4-Aminobenzoylglycine Glucuronide + H2O → 4-Aminobenzoylglycine + D-glucuronate | cytosol | - | 1125647.3.1858_56.peg | -
atorvastatin-acyl-glucuronide / G2 beta-glucuronidase | atorvastatin-acyl-glucuronide / G2 → atorvastatin-lactone + D-glucuronate | cytosol | - | 1125647.3.1858_56.peg | -
atorvastatin-ether-glucuronide -G1 beta-glucuronidase | atorvastatin-ether-glucuronide -G1 + 2 H2O → atorvastatin-acid + 2 D-glucuronate | cytosol | - | 1125647.3.1858_56.peg | -
atorvastatin-lactone-ether-glucuronide / G3 beta-glucuronidase | atorvastatin-lactone-ether-glucuronide / G3 + H2O → atorvastatin-lactone + D-glucuronate | cytosol | - | 1125647.3.1858_56.peg | -
Bis-(P-Hydroxy-Phenyl)-Pyridyl-2-Methane Glucuronide beta-glucuronidase | Bis-(P-Hydroxy-Phenyl)-Pyridyl-2-Methane Glucuronide + H2O → (Bis-(P-Hydroxyphenyl)-Pyridyl-2-Methane + D-glucuronate + H+ | cytosol | - | 1125647.3.1858_56.peg | -
BILR M10 beta-glucuronidase | BILR M10 + H2O → BILR 355 + D-glucuronate + H+ | cytosol | - | 1125647.3.1858_56.peg | -
BILR M12 beta-glucuronidase | BILR M12 + H2O → BILR M7 + D-glucuronate + H+ | cytosol | - | 1125647.3.1858_56.peg | -
BILR M15 beta-glucuronidase | BILR M15 + H2O → BILR M14 + D-glucuronate + H+ | cytosol | - | 1125647.3.1858_56.peg | -
BILR M16 beta-glucuronidase | BILR M16 + H2O → BILR 355 + D-glucuronate + H+ | cytosol | - | 1125647.3.1858_56.peg | -
Bosentan Glucuronide beta-glucuronidase | Bosentan Glucuronide + H2O → Bosentan + D-glucuronate + H+ | cytosol | - | 1125647.3.1858_56.peg | -
Benzoic Acid Glucuronide beta-glucuronidase | Benzoic Acid Glucuronide + H2O → benzoate + D-glucuronate + H+ | cytosol | - | 1125647.3.1858_56.peg | -
Chloramphenicol Microbiota nitroreduction, periplasmatic | Chloramphenicol [periplasm] + H+ [cytosol] + NADPH [cytosol] ⇌ H2O [cytosol] + NADP+ [cytosol] + Nitrosochloramphenicol [periplasm] | several | - | - | -
S-carboxy ibuprofen beta-glucuronidase | S-carboxy ibuprofen glucuronide + H2O → S-carboxy ibuprofen + D-glucuronate + H+ | cytosol | - | 1125647.3.1858_56.peg | -
Carbamazepine Glucuronide beta-glucuronidase | Carbamazepine Glucuronide + H2O → Carbamazepine + D-glucuronate | cytosol | - | 1125647.3.1858_56.peg | -
Cytochrome Cbb3 oxidase (Ubiquinol), periplasmatic | 4 H+ [cytosol] + 0.5 O2 [cytosol] + Ubiquinol-8 [cytosol] → H2O [cytosol] + 4 H+ [periplasm] + Ubiquinone-8 [cytosol] | several | - | - | -
CD6168 Glucuronide beta-glucuronidase | CD6168 Glucuronide + H2O → CD6168 + D-glucuronate + 2 H+ | cytosol | - | 1125647.3.1858_56.peg | -
Chloramphenicol 3-Glucuronide beta-glucuronidase | Chloramphenicol 3-Glucuronide + H2O → Chloramphenicol + D-glucuronate | cytosol | - | 1125647.3.1858_56.peg | -
Carboxycelecoxib Glucuronide beta-glucuronidase | Carboxycelecoxib Glucuronide + H2O → Carboxycelecoxib + D-glucuronate + H+ | cytosol | - | 1125647.3.1858_56.peg | -
Celecoxib Glucuronide beta-glucuronidase | Celecoxib Glucuronide + H2O → Celecoxib + D-glucuronate | cytosol | - | 1125647.3.1858_56.peg | -
Clopidogrel Acyl-Beta-D-Glucuronide beta-glucuronidase | Clopidogrel Acyl-Beta-D-Glucuronide + H2O → Clopidogrel Carboxylic Acid + D-glucuronate | cytosol | - | 1125647.3.1858_56.peg | -
cerivastatin-M1-glucuronide beta-glucuronidase | cerivastatin-M1-glucuronide + H2O → cerivastatin-M1 + D-glucuronate | cytosol | - | 1125647.3.1858_56.peg | -
cerivastatin-M23-glucuronide beta-glucuronidase | cerivastatin-M23-glucuronide + H2O → cerivastatin-M23 + D-glucuronate | cytosol | - | 1125647.3.1858_56.peg | -
Clonazepam Microbiota nitroreduction, periplasmatic | Clonazepam [periplasm] + 3 H+ [cytosol] + 3 NADPH [cytosol] ⇌ 7-Aminoclonazepam [periplasm] + 2 H2O [cytosol] + 3 NADP+ [cytosol] | several | - | - | -
Deaminated Amiodarone Glucuronide (M14) beta-glucuronidase | Deaminated Amiodarone Glucuronide (M14) + H2O → Deaminated Amiodarone (M5) + D-glucuronate | cytosol | - | 1125647.3.1858_56.peg | -
Diclofenac Acyl Glucuronide beta-glucuronidase | Diclofenac Acyl Glucuronide + H2O → Diclofenac + D-glucuronate + H+ | cytosol | - | 1125647.3.1858_56.peg | -
Di-N-Desethylamiodarone Glucuronide Conjugate (DDEA_Glc) beta-glucuronidase | Di-N-Desethylamiodarone Glucuronide Conjugate (DDEA_Glc) + H2O → Di-N-Desethylamiodarone (DDEA) + D-glucuronate | cytosol | - | 1125647.3.1858_56.peg | -
Desmethylastemozole Glucuronide beta-glucuronidase | Desmethylastemozole Glucuronide + H2O → Desmethylastemizole + D-glucuronate | cytosol | - | 1125647.3.1858_56.peg | -
Digoxin 16-Glucuronide beta-glucuronidase | Digoxin 16-Glucuronide + H2O → Digoxin + D-glucuronate + H+ | cytosol | - | 1125647.3.1858_56.peg | -
Deleobuvir Glucuronide beta-glucuronidase | Deleobuvir Glucuronide + H2O → Deleobuvir + D-glucuronate + 2 H+ | cytosol | - | 1125647.3.1858_56.peg | -
Donepezil Metabolite M11 beta-glucuronidase | Donepezil Metabolite M11 + H2O → 6-O-Desmethyldonepezil + D-glucuronate | cytosol | - | 1125647.3.1858_56.peg | -
Donepezil Metabolite M12 beta-glucuronidase | Donepezil Metabolite M12 + H2O → 5-O-Desmethyl Donepezil + D-glucuronate | cytosol | - | 1125647.3.1858_56.peg | -
Donepezil Metabolite M13 beta-glucuronidase | Donepezil Metabolite M13 + H2O → Donepezil Metabolite M9 + D-glucuronate | cytosol | - | 1125647.3.1858_56.peg | -
Donepezil Metabolite M14 beta-glucuronidase | Donepezil Metabolite M14 + H2O → Donepezil Metabolite M9 + D-glucuronate | cytosol | - | 1125647.3.1858_56.peg | -
Etravarine Dihydroxylated Glucuronide beta-glucuronidase | Etravarine Dihydroxylated Glucuronide + H2O → Etravarine Dihydroxylated (M4, M5, M6) + D-glucuronate + H+ | cytosol | - | 1125647.3.1858_56.peg | -
Dihydroxyvoriconazole Glucuronide beta-glucuronidase | Dihydroxyvoriconazole Glucuronide + H2O → Dihydroxyvoriconazole + D-glucuronate + H+ | cytosol | - | 1125647.3.1858_56.peg | -
Dextrorphan O-Glucuronide beta-glucuronidase | Dextrorphan O-Glucuronide + H2O → Dextrorphan + D-glucuronate + H+ | cytosol | - | 1125647.3.1858_56.peg | -
Efavirenz Glucuronide beta-glucuronidase | Efavirenz Glucuronide + H2O → Efavirenz + D-glucuronate + H+ | cytosol | - | 1125647.3.1858_56.peg | -
Eltrombopag Glucuronide (M2) beta-glucuronidase | Eltrombopag Glucuronide (M2) + H2O → Eltrombopag + D-glucuronate + H+ | cytosol | - | 1125647.3.1858_56.peg | -
Eltrombopag M4 (Glucuronide Conjugate) beta-glucuronidase | Eltrombopag M4 (Glucuronide Conjugate) + H2O → D-glucuronate + H+ + Sb_Y (Intermediate Of M4) | cytosol | - | 1125647.3.1858_56.peg | -
Estradiol-17-glucuronide beta-glucuronidase | 17beta-estradiol 3-glucosiduronic acid + H2O → Estradiol c + D-glucuronate + H+ | cytosol | - | 1125647.3.1858_56.peg | -
Estriol-16-glucuronide beta-glucuronidase | 16-Glucuronide-estriol + H2O → Estriol c + D-glucuronate + H+ | cytosol | - | 1125647.3.1858_56.peg | -
Estrone-3-glucuronide beta-glucuronidase | estrone 3-glucosiduronic acid + H2O → Estrone cytosol + D-glucuronate + H+ | cytosol | - | 1125647.3.1858_56.peg | -
Ezetimibe Glucuronide beta-glucuronidase | Ezetimibe Glucuronide + H2O → Ezetimibe + D-glucuronate | cytosol | - | 1125647.3.1858_56.peg | -
Cytosine Deaminase (5-Fluorocytosine) | 5-Fluorocytosine + H2O + H+ → 5-Fluorouracil + Ammonium | cytosol | - | 1125647.3.537.peg | -
Cytosine Deaminase (5-Fluorocytosine), periplasmatic | 5-Fluorocytosine + H2O + H+ → 5-Fluorouracil + Ammonium | periplasm | - | - | -
fluvstatin-glucuronide beta-glucuronidase | fluvstatin-glucuronide + H2O → fluvastatin + D-glucuronate | cytosol | - | 1125647.3.1858_56.peg | -
des-isopropyl-dihydro-fluvastatin-tetranor-glucuronide beta-glucuronidase | des-isopropyl-dihydro-fluvastatin-tetranor-glucuronide + H2O → des-isopropyl-dihydro-fluvastatin-tetranor + D-glucuronate | cytosol | - | 1125647.3.1858_56.peg | -
Galantamine Glucuronide beta-glucuronidase | Galantamine Glucuronide + H2O → D-glucuronate + Galantamine | cytosol | - | 1125647.3.1858_56.peg | -
Gemfibrozil 1-O-Beta-Glucuronide beta-glucuronidase | Gemfibrozil 1-O-Beta-Glucuronide + H2O → D-glucuronate + Gemfibrozil + H+ | cytosol | - | 1125647.3.1858_56.peg | -
M3 Glucuronide beta-glucuronidase | M3 Glucuronide + H2O → D-glucuronate + Gemfibrozil M3 (Benzoic Acid Metabolite) + H+ | cytosol | - | 1125647.3.1858_56.peg | -
M2 Glucuronide beta-glucuronidase | M2 Glucuronide + H2O → D-glucuronate + Gemfibrozil M2 (Benzyl Alcohol Metabolite) + H+ | cytosol | - | 1125647.3.1858_56.peg | -
M1 Glucuronide beta-glucuronidase | M1 Glucuronide + H2O → D-glucuronate + Gemfibrozil M1 (4-Ring Hydroxylated Metabolite) + H+ | cytosol | - | 1125647.3.1858_56.peg | -
glucuronide-thiomethyl-acetaminophen conjugate beta-glucuronidase | glucuronide-thiomethyl-acetaminophen conjugate + H2O → D-glucuronate + thiomethyl-conjugate-acetaminophen | cytosol | - | 1125647.3.1858_56.peg | -
H+/K+ Gastric/Non-Gastric P-ATPase And ABC ATPase, periplasmatic | ATP [cytosol] + H2O [cytosol] + potassium [periplasm] → ADP [cytosol] + H+ [periplasm] + potassium [cytosol] + phosphate [cytosol] | several | 3.6.3.10, 3.6.3.12 | - | -
Hesperetin 3 7-Diglucuronide beta-glucuronidase | H2O + Hesperetin 3,7-Diglucuronide → D-glucuronate + Hesperetin 7-O-Glucuronide (Aglycone Of Hesperidin) | cytosol | - | 1125647.3.1858_56.peg | -
Hesperetin 7-O-Glucuronide (Aglycone Of Hesperidin) beta-glucuronidase | H2O + Hesperetin 7-O-Glucuronide (Aglycone Of Hesperidin) → D-glucuronate + Hesperetin | cytosol | - | 1125647.3.1858_56.peg | -
Hesperetin 3 7-Diglucuronide beta-glucuronidase | H2O + Hesperetin 3,7-Diglucuronide → D-glucuronate + Hesperetin 3-O-Glucuronide (Aglycone Of Hesperidin) | cytosol | - | 1125647.3.1858_56.peg | -
Hesperetin 3-O-Glucuronide (Aglycone Of Hesperidin) beta-glucuronidase | H2O + Hesperetin 3-O-Glucuronide (Aglycone Of Hesperidin) → D-glucuronate + Hesperetin | cytosol | - | 1125647.3.1858_56.peg | -
Hesperetin 3-O-Glucuronide 7-Sulfate beta-glucuronidase | H2O + Hesperetin 3-O-Glucuronide 7-Sulfate → D-glucuronate + H+ + Hesperetin 7-O-Sulfate | cytosol | - | 1125647.3.1858_56.peg | -
Hesperetin 7-O-Glucuronide 3-Sulfate beta-glucuronidase | H2O + Hesperetin 7-O-Glucuronide 3-Sulfate → D-glucuronate + H+ + Hesperetin 3-O-Sulfate | cytosol | - | 1125647.3.1858_56.peg | -
ibuprofen acyl glucuronide beta-glucuronidase | H2O + ibuprofen acyl glucuronide → D-glucuronate + H+ + ibuprofen-S | cytosol | - | 1125647.3.1858_56.peg | -
Indomethacin Glucuronide beta-glucuronidase | H2O + Indomethacin Glucuronide → D-glucuronate + H+ + Indomethacin | cytosol | - | 1125647.3.1858_56.peg | -
Indanyl Glucuronide M1 beta-glucuronidase | H2O + Indanyl Glucuronide M1 → D-glucuronate + H+ + Indinavir | cytosol | - | 1125647.3.1858_56.peg | -
5-aminosalicylic acid acetylation | Acetyl-CoA + Isoniazid ⇌ N-Acetylisoniazid + CoA | cytosol | - | 1125647.3.1700_48.peg | -
Isosorbide 5-Mononitrate 2-Beta-D-Glucuronide beta-glucuronidase | H2O + Isosorbide 5-Mononitrate 2-Beta-D-Glucuronide → D-glucuronate + Isosorbide 5-Mononitrate | cytosol | - | 1125647.3.1858_56.peg | -
Ketoprofen Glucuronide beta-glucuronidase | H2O + Ketoprofen Glucuronide → D-glucuronate + H+ + Ketoprofen (2-(3-Benzoylphenyl)Propionic Acid) | cytosol | - | 1125647.3.1858_56.peg | -
Losartan-N1-glucuronide beta-glucuronidase | H2O + Losartan-N1-glucuronide → D-glucuronate + H+ + Losartan | cytosol | - | 1125647.3.1858_56.peg | -
Losartan-M4 (glucuronide derivative) beta-glucuronidase | H2O + Losartan-M4 (glucuronide derivative) → D-glucuronate + H+ + Losartan-E3174/ losartan-M6 | cytosol | - | 1125647.3.1858_56.peg | -
Losartan-N2-glucuronide / Losartan-M7 beta-glucuronidase | H2O + Losartan-N2-glucuronide / Losartan-M7 → D-glucuronate + H+ + Losartan | cytosol | - | 1125647.3.1858_56.peg | -
Midazolam-glucuronide beta-glucuronidase | H2O + Midazolam-Glucuronide → D-glucuronate + H+ + Midazolam | cytosol | - | 1125647.3.1858_56.peg | -
Midazolam Glucuronide beta-glucuronidase | H2O + Midazolam Glucuronide → D-glucuronate + Midazolam | cytosol | - | 1125647.3.1858_56.peg | -
Misonidazole Glucuronide beta-glucuronidase | H2O + Misonidazole Glucuronide → D-glucuronate + Misonidazole | cytosol | - | 1125647.3.1858_56.peg | -
Morphine 3-Glucuronide beta-glucuronidase | H2O + Morphine 3-Glucuronide → D-glucuronate + H+ + Morphine | cytosol | - | 1125647.3.1858_56.peg | -
Morphine 6-Glucuronide beta-glucuronidase | H2O + Morphine 6-Glucuronide → D-glucuronate + H+ + Morphine | cytosol | - | 1125647.3.1858_56.peg | -
Metronidazole Beta-D-Glucuronide beta-glucuronidase | H2O + Metronidazole Beta-D-Glucuronide → D-glucuronate + Metronidazole | cytosol | - | 1125647.3.1858_56.peg | -
Nisoldipine (M5) Glucuronide beta-glucuronidase | H2O + Nisoldipine (M5) Glucuronide → D-glucuronate + H+ + Nisoldipine (M5) | cytosol | - | 1125647.3.1858_56.peg | -
Norverapamil Glucuronide beta-glucuronidase | H2O + H+ + Norverapamil Glucuronide → D-glucuronate + Norverapamil | cytosol | - | 1125647.3.1858_56.peg | -
beta-glucuronidase reaction product export Norverapamil, periplasmatic | Norverapamil [cytosol] → Norverapamil [periplasm] | several | - | - | -
Nitrazepam Microbiota nitroreduction, periplasmatic | 3 H+ [periplasm] + 3 NADPH [cytosol] + Nitrazepam, Benzalin, Neozepam [periplasm] ⇌ 7-Amino Nitrozepam [periplasm] + 2 H2O [periplasm] + 3 NADP+ [cytosol] | several | - | - | -
N-Hydroxylated Phenacetin Glucuronide beta-glucuronidase | N-Hydroxylated Phenacetin Glucuronide + H2O → N-Hydroxylated Phenacetin + D-glucuronate | cytosol | - | 1125647.3.1858_56.peg | -
O-Desmethylepigalantamine Glucuronide beta-glucuronidase | H2O + O-Desmethylepigalantamine Glucuronide → D-glucuronate + O-Desmethylepigalantamine | cytosol | - | 1125647.3.1858_56.peg | -
O-Desmethylgalantamine Glucuronide beta-glucuronidase | H2O + O-Desmethylgalantamine Glucuronide → D-glucuronate + O-Desmethylgalantamine | cytosol | - | 1125647.3.1858_56.peg | -
Etravarine Monohydroxylated Glucuronide (M7) beta-glucuronidase | H2O + Etravarine Monohydroxylated Glucuronide (M7) → D-glucuronate + H+ + Etravarine Monohydroxylated (M1, M2, M3) | cytosol | - | 1125647.3.1858_56.peg | -
Phenobarbital O-Glucuronide beta-glucuronidase | H2O + Phenobarbital O-Glucuronide → D-glucuronate + P-Hydroxyphenobarbital | cytosol | - | 1125647.3.1858_56.peg | -
3-(3-Hydroxyphenyl)Propionate Glucuronide beta-glucuronidase | H2O + 3-(3-Hydroxyphenyl)Propionate Glucuronide → D-glucuronate + p-hydroxyphenylpropionic acid | cytosol | - | 1125647.3.1858_56.peg | -
Phenacetin Glucuronide beta-glucuronidase | H2O + Phenacetin Glucuronide → N-Hydroxylated Phenacetin + D-glucuronate | cytosol | - | 1125647.3.1858_56.peg | -
Probenecid Acyl Beta-D-Glucuronide beta-glucuronidase | H2O + Probenecid Acyl Beta-D-Glucuronide → D-glucuronate + H+ + Probenecid | cytosol | - | 1125647.3.1858_56.peg | -
Prontosil Glucuronide beta-glucuronidase | H2O + Prontosil Glucuronide → D-glucuronate + Prontosil | cytosol | - | 1125647.3.1858_56.peg | -
Propranolol Glucuronide beta-glucuronidase | H2O + Propranolol Glucuronide → D-glucuronate + Propranolol | cytosol | - | 1125647.3.1858_56.peg | -
Paroxetine Mii Glucuronide beta-glucuronidase | H2O + Paroxetine Mii Glucuronide → D-glucuronate + H+ + Paroxetine Mii | cytosol | - | 1125647.3.1858_56.peg | -
Paroxetine Mi Glucuronide beta-glucuronidase | H2O + Paroxetine Mi Glucuronide → D-glucuronate + H+ + Paroxetine Mi | cytosol | - | 1125647.3.1858_56.peg | -
pitavastatin-glucuronide beta-glucuronidase | 2 H2O + pitavastatin-glucuronide → 2 D-glucuronate + 2 H+ + pitavastatin | cytosol | - | 1125647.3.1858_56.peg | -
pravastatin glucuronide beta-glucuronidase | H2O + pravastatin glucuronide → D-glucuronate + pravastatin | cytosol | - | 1125647.3.1858_56.peg | -
Lactam N-Glucuronide Of R406 beta-glucuronidase | H2O + Lactam N-Glucuronide Of R406 → D-glucuronate + H+ + R406 | cytosol | - | 1125647.3.1858_56.peg | -
Glucuronide R529 beta-glucuronidase | H2O + Glucuronide R529 → D-glucuronate + H+ + R529 | cytosol | - | 1125647.3.1858_56.peg | -
Regorafenib-glucuronide beta-glucuronidase | H2O + regorafenib-N-ß-glucuronide → D-glucuronate + H+ + Regorafenib | cytosol | - | 1125647.3.1858_56.peg | -
Repaglinide Acyl-Beta-D-Glucuronide beta-glucuronidase | H2O + Repaglinide Acyl-Beta-D-Glucuronide → D-glucuronate + H+ + Repaglinide | cytosol | - | 1125647.3.1858_56.peg | -
SKF 104557 Carbamyl Glucuronide beta-glucuronidase | H2O + SKF 104557 Carbamyl Glucuronide → CO2 + D-glucuronate + H+ + SKF 104557 (N-Despropyl Ropinirole) | cytosol | - | 1125647.3.1858_56.peg | -
SKF 96990 Glucuronide beta-glucuronidase | H2O + SKF 96990 Glucuronide → D-glucuronate + SKF 96990 | cytosol | - | 1125647.3.1858_56.peg | -
SKF 89124 Glucuronide beta-glucuronidase | H2O + SKF 89124 Glucuronide → D-glucuronate + Hydroxy Ropinirole | cytosol | - | 1125647.3.1858_56.peg | -
rosuvastatin-glucuronide beta-glucuronidase | 2 H2O + rosuvastatin-glucuronide → 2 D-glucuronate + 2 H+ + rosuvastatin | cytosol | - | 1125647.3.1858_56.peg | -
R-6-Hydroxywarfarin Glucuronate beta-glucuronidase | R-6-Hydroxywarfarin Glucuronate + H2O → R-6-Hydroxywarfarin + D-glucuronate + 2 H+ | cytosol | - | 1125647.3.1858_56.peg | -
R-7-Hydroxy Warfarin Glucuronate beta-glucuronidase | R-7-Hydroxy Warfarin Glucuronate + H2O → R-7-Hydroxywarfarin + D-glucuronate + 2 H+ | cytosol | - | 1125647.3.1858_56.peg | -
R-8-Hydroxywarfarin Glucuronate beta-glucuronidase | R-8-Hydroxywarfarin Glucuronate + H2O → R-8-Hydroxywarfarin + D-glucuronate + 2 H+ | cytosol | - | 1125647.3.1858_56.peg | -
SCH 488128 beta-glucuronidase | H2O + SCH 488128 → Ezetimibe + D-glucuronate | cytosol | - | 1125647.3.1858_56.peg | -
SCH 57871 Glucuronide beta-glucuronidase | H2O + SCH 57871 Glucuronide → D-glucuronate + SCH 57871 | cytosol | - | 1125647.3.1858_56.peg | -
Selenate reductase (2-demethylmenaquinone), periplasmatic | 2-Demethylmenaquinol 8 [cytosol] + selenate [periplasm] → 2-Demethylmenaquinone 8 [cytosol] + H2O [periplasm] + selenite [periplasm] | several | - | - | -
Selenate reductase (Menaquinol), periplasmatic | Menaquinol 8 [cytosol] + selenate [periplasm] → H2O [periplasm] + Menaquinone 8 [cytosol] + selenite [periplasm] | several | - | - | -
Nw 1689 Acyl Glucuronide beta-glucuronidase | H2O + Nw 1689 Acyl Glucuronide → D-glucuronate + H+ + Nw 1689 (N-Dealkylated Safinamide) | cytosol | - | 1125647.3.1858_56.peg | -
Sulfathiazole Glucuronide beta-glucuronidase | H2O + Sulfathiazole Glucuronide → D-glucuronate + Sulfathiazole | cytosol | - | 1125647.3.1858_56.peg | -
simvastatin-acyl-glucuronide beta-glucuronidase | H2O + simvastatin-acyl-glucuronide → D-glucuronate + H+ + simvastatin dihydroxy acid form | cytosol | - | 1125647.3.1858_56.peg | -
2-Sulfamoylacetylphenol Glucuronide beta-glucuronidase | H2O + 2-Sulfamoylacetylphenol Glucuronide → D-glucuronate + H+ + 2-Sulfamoylacetylphenol | cytosol | - | 1125647.3.1858_56.peg | -
SN38 glucuronide beta-glucuronidase | H2O + SN38 glucuronide → D-glucuronate + H+ + SN-38 | cytosol | - | 1125647.3.1858_56.peg | -
Sulfinpyrazone Glucuronide beta-glucuronidase | H2O + Sulfinpyrazone Glucuronide → D-glucuronate + Sulfinpyrazone | cytosol | - | 1125647.3.1858_56.peg | -
Sulfinpyrazone Sulfone Glucuronide beta-glucuronidase | H2O + Sulfinpyrazone Sulfone Glucuronide → D-glucuronate + Sulfinpyrazone Sulfone | cytosol | - | 1125647.3.1858_56.peg | -
Sitagliptin M3 (Ether Glucuronide Conjugate Of A Hydroxylated Derivative) beta-glucuronidase | H2O + Sitagliptin M3 (Ether Glucuronide Conjugate Of A Hydroxylated Derivative) → D-glucuronate + Sitagliptin | cytosol | - | 1125647.3.1858_56.peg | -
Sitagliptin M4 (N-Carbomyl Glucuronide Conjugate) beta-glucuronidase | H2O + H+ + Sitagliptin M4 (N-Carbomyl Glucuronide Conjugate) → CO2 + D-glucuronate + Sitagliptin | cytosol | - | 1125647.3.1858_56.peg | -
S-4-Hydroxywarfarin Glucuronate beta-glucuronidase | S-4-Hydroxywarfarin Glucuronate + H2O → S-4-Hydroxywarfarin + D-glucuronate + 2 H+ | cytosol | - | 1125647.3.1858_56.peg | -
S-6-Hydroxywarfarin Glucuronate beta-glucuronidase | S-6-Hydroxywarfarin Glucuronate + H2O → S-6-Hydroxywarfarin + D-glucuronate + 2 H+ | cytosol | - | 1125647.3.1858_56.peg | -
N-(2-Methyl-3-Chlorophenyl)-Anthranilic Acid beta-glucuronidase | H2O + N-(2-Methyl-3-Chlorophenyl)-Anthranilic Acid → D-glucuronate + H+ + Tolfenamic Acid | cytosol | - | 1125647.3.1858_56.peg | -
Troglitazone Glucuronide beta-glucuronidase | H2O + Troglitazone Glucuronide → D-glucuronate + Troglitazone | cytosol | - | 1125647.3.1858_56.peg | -
NAD(P) transhydrogenase, periplasmatic | 2 H+ [periplasm] + NADH [cytosol] + NADP+ [cytosol] → 2 H+ [cytosol] + NAD+ [cytosol] + NADPH [cytosol] | several | 1.6.1.1 | - | -
N-(2-Hydroxymethyl-3-Chlorophenyl)-Anthranilic Acid beta-glucuronidase | H2O + N-(2-Hydroxymethyl-3-Chlorophenyl)-Anthranilic Acid → D-glucuronate + H+ + Tolfenamic Acid 2 | cytosol | - | 1125647.3.1858_56.peg | -
N-(2-Hydroxymethyl-3-Chloro-4-Hydroxyphenyl)-Anthranilic Acid beta-glucuronidase | H2O + N-(2-Hydroxymethyl-3-Chloro-4-Hydroxyphenyl)-Anthranilic Acid → D-glucuronate + H+ + Tolfenamic Acid 2A | cytosol | - | 1125647.3.1858_56.peg | -
N-(2-Formyl-3-Chlorophenyl) Anthranilic Acid beta-glucuronidase | H2O + N-(2-Formyl-3-Chlorophenyl) Anthranilic Acid → D-glucuronate + H+ + Tolfenamic Acid 3 | cytosol | - | 1125647.3.1858_56.peg | -
Tolfenamic Acid M4A beta-glucuronidase | H2O + Tolfenamic Acid M4A → D-glucuronate + H+ + Tolfenamic Acid 1A | cytosol | - | 1125647.3.1858_56.peg | -
N-(2-Methyl-3- Chloro-4-Hydroxyphenyl)-Anthranilic Acid beta-glucuronidase | H2O + N-(2-Methyl-3- Chloro-4-Hydroxyphenyl)-Anthranilic Acid → D-glucuronate + H+ + Tolfenamic Acid 1A | cytosol | - | 1125647.3.1858_56.peg | -
Tolfenamic Acid M5A beta-glucuronidase | H2O + Tolfenamic Acid M5A → D-glucuronate + Tolfenamic Acid 1B | cytosol | - | 1125647.3.1858_56.peg | -
Tolfenamic Acid M5B beta-glucuronidase | H2O + Tolfenamic Acid M5B → D-glucuronate + N-(2-Methyl-3-Chloro-5-Hydroxyphenyl)-Anthranilic Acid | cytosol | - | 1125647.3.1858_56.peg | -
N-(2-Methyl-3-Chloro-5-Hydroxyphenyl)-Anthranilic Acid beta-glucuronidase | H2O + N-(2-Methyl-3-Chloro-5-Hydroxyphenyl)-Anthranilic Acid → D-glucuronate + H+ + Tolfenamic Acid 1B | cytosol | - | 1125647.3.1858_56.peg | -
N-(2-Carboxy-3-Chlorophenyl)-Anthranilic Acid beta-glucuronidase | H2O + N-(2-Carboxy-3-Chlorophenyl)-Anthranilic Acid → D-glucuronate + H+ + Tolfenamic Acid 4 | cytosol | - | 1125647.3.1858_56.peg | -
N-(2-Methyl-3-Chloro-4-Metoxyphenyl)-Anthranilic Acid beta-glucuronidase | H2O + N-(2-Methyl-3-Chloro-4-Metoxyphenyl)-Anthranilic Acid → D-glucuronate + H+ + Tolfenamic Acid 1X | cytosol | - | 1125647.3.1858_56.peg | -
Telmisartan Glucuronide beta-glucuronidase | H2O + Telmisartan Glucuronide → D-glucuronate + H+ + Telmisartan | cytosol | - | 1125647.3.1858_56.peg | -
Tolcapone N-Acetyl Amino Glucuronide beta-glucuronidase | H2O + Tolcapone N-Acetyl Amino Glucuronide → D-glucuronate + Tolcapone N-Acetyl Amino Metabolite | cytosol | - | 1125647.3.1858_56.peg | -
Tolcapone Amine Glucuronide beta-glucuronidase | H2O + Tolcapone Amine Glucuronide → D-glucuronate + Tolcapone Amine Derivative | cytosol | - | 1125647.3.1858_56.peg | -
Tolcapone 3-Beta-D-Glucuronide beta-glucuronidase | H2O + Tolcapone 3-Beta-D-Glucuronide → D-glucuronate + Tolcapone | cytosol | - | 1125647.3.1858_56.peg | -
Tempol 1-O-Glucuronide And 4-O-Glucoside beta-glucuronidase | H2O + Tempol 1-O-Glucuronide And 4-O-Glucoside → D-glucuronate + H+ + Tempol 4-O-Glucoside | cytosol | - | 1125647.3.1858_56.peg | -
Tempol 4-O-Glucuronide beta-glucuronidase | H2O + Tempol 4-O-Glucuronide → D-glucuronate + H+ + Tempol Hydroxylamine | cytosol | - | 1125647.3.1858_56.peg | -
thiomethyl-sulphoxide-acetaminophen-glucuronide beta-glucuronidase | H2O + thiomethyl-sulphoxide-acetaminophen-glucuronide → D-glucuronate + thiomethyl-sulphoxide-conjugate-acetaminophen | cytosol | - | 1125647.3.1858_56.peg | -
Eltrombopag M3 (Glucuronide Conjugate) beta-glucuronidase | 2 S-Adenosyl-L-homocysteine + Eltrombopag M3 (Glucuronide Conjugate) + 4 H+ + 2 NADH → 2 S-Adenosyl-L-methionine + D-glucuronate + 2 NAD+ + Sb-611855 (Intermediate Of M3) | cytosol | - | 1125647.3.1858_56.peg | -
glucuronide-conjugate of 3-methoxy-acetaminophen beta-glucuronidase | S-Adenosyl-L-methionine + glucuronide-conjugate of 3-methoxy-acetaminophen + H2O → 3-methoxy-acetaminophen + S-Adenosyl-L-homocysteine + D-glucuronate + H+ | cytosol | - | 1125647.3.1858_56.peg | -

Subsystem: Drug metabolism